One subsystem of AGORA2 Staphylococcus aureus LVP5, a genome-scale metabolic model of Staphylococcus aureus LVP5, version 2.01: 10 reactions and 8 genes.

- ATP + NAD+ → ADP + H+ + NADP+ in the cytosol. NAD Kinase (EC 2.7.1.23), encoded by G350_RS0108615. Rhea 18632; KEGG R00104; MetaNetX MNXR101882.
- dTTP + NAD+ → dTDP + H+ + NADP+ in the cytosol. NAD kinase (dTTP) (EC 2.7.1.23), encoded by G350_RS0108615. MetaNetX MNXR94325.
- phosphate + N-Ribosylnicotinamide ⇌ H+ + Nicotinamide + alpha-D-Ribose 1-phosphate in the cytosol. Purine-Nucleoside Phosphorylase (EC 2.4.2.-, 2.4.2.1), encoded by G350_RS0111350 or G350_RS0112930. KEGG R02294; MetaNetX MNXR103048.
- H2O + Nicotinamide → Nicotinate + Ammonium in the cytosol. nicotinamidase (EC 3.5.1.19), encoded by G350_RS0113640. MetaNetX MNXR83458.
- H+ + Nicotinate + 5-Phospho-alpha-D-ribose 1-diphosphate → Nicotinate D-ribonucleotide + Diphosphate in the cytosol. NAPRTase (EC 2.4.2.11), encoded by G350_RS0113670. MetaNetX MNXR101910.
- ATP + H+ + Nicotinate D-ribonucleotide → Deamino-NAD+ + Diphosphate in the cytosol. Nicotinate-Nucleotide Adenylyltransferase (EC 2.7.7.1, 2.7.7.18), encoded by 1278075.4.452_4.peg. Rhea 22863; KEGG R03005; MetaNetX MNXR101978.
- ATP + Deamino-NAD+ + Ammonium → AMP + H+ + NAD+ + Diphosphate in the cytosol. NAD synthase (nh3) (EC 6.3.1.5, 6.3.5.1), encoded by 1278075.4.2506.peg. Rhea 21191; KEGG R00189; MetaNetX MNXR101897.
- 5,6-Dimethylbenzimidazole + Nicotinate D-ribonucleotide → N1-(5-Phospho-alpha-D-ribosyl)-5,6-dimethylbenzimidazole + H+ + Nicotinate in the cytosol. Nicotinate-nucleotide dimethylbenzimidazole phosphoribosyltransferase (EC 2.4.2.21), no gene assigned. MetaNetX MNXR3837.
- H+ + Nicotinate + alpha-D-Ribose 1-phosphate ⇌ Nicotinate D-ribonucleoside + phosphate in the cytosol. nucleotide phosphatase (EC 2.4.2.1), encoded by G350_RS0112930 or G350_RS0111350. MetaNetX MNXR3856.
- H2O + Nicotinate D-ribonucleotide → Nicotinate D-ribonucleoside + phosphate in the cytosol. Nicotinate D-Ribonucleotide Phosphohydrolase (EC 3.1.3.-, 3.1.3.5), encoded by G350_RS0111645. Rhea 30938; KEGG R03346; MetaNetX MNXR102027.

Subsystem: NAD metabolism